Pathway: Chlorocyclohexane and chlorobenzene degradation - Pseudomonas fluorescens UK4
KEGG pathway pfn00361
Organism: Pseudomonas fluorescens UK4 (Prokaryotes > Bacteria > other Gammaproteobacteria > Pseudomonas)
Derived from the reference map by orthology, which does not show that the pathway is active here.
Class: Metabolism > Xenobiotics biodegradation and metabolism

Reactions:
  2-Chloromaleylacetate => 2-Maleylacetate. 2-Chloromaleylacetate + NADH <=> 2-Maleylacetate + NAD+ + Cl- (R05355, EC 1.3.1.32). Catalysed by maleylacetate reductase: HZ99_07110.
  Benzene-1,2,4-triol => 2-Maleylacetate. Benzene-1,2,4-triol + Oxygen <=> 2-Maleylacetate (R03891, EC 1.13.11.37). Catalysed by hydroxyquinol 1,2-dioxygenase: HZ99_07105.
  2,5-Dichloro-4-oxohex-2-enedioate => 2-Chloro-3-oxoadipate. 2,5-Dichloro-4-oxohex-2-enedioate + 2 NADH + 2 H+ <=> 2-Chloro-3-oxoadipate + Hydrochloric acid + 2 NAD+ (R06848, EC 1.3.1.32). Catalysed by maleylacetate reductase: HZ99_07110.
  2,3,5-Trichloromaleylacetate => 2,4-Dichloro-3-oxoadipate. 2,3,5-Trichloromaleylacetate + 2 NADH + 2 H+ <=> 2,4-Dichloro-3-oxoadipate + 2 NAD+ + Hydrochloric acid (R09137, EC 1.3.1.32). Catalysed by maleylacetate reductase: HZ99_07110.
  2,3,5-Trichloromaleylacetate => 2,4-Dichloro-3-oxoadipate. 2,3,5-Trichloromaleylacetate + 2 NADPH + 2 H+ <=> 2,4-Dichloro-3-oxoadipate + 2 NADP+ + Hydrochloric acid (R09138, EC 1.3.1.32). Catalysed by maleylacetate reductase: HZ99_07110.
